One subsystem of Path2Models BMID000000141384, a genome-scale metabolic model of Thermanaerovibrio acidaminovorans (strain ATCC 49978 / DSM 6589 / Su883): 7 reactions and 8 genes.
The model assigns no subsystems; reactions are grouped by the KEGG pathway of their KEGG reaction, so a group may be only a fragment of its pathway. Arrows are two-way because the pipeline did not curate directions.

reaction | equation | compartment | EC | gene rule | PMID
N-Benzoylglycine amidohydrolase | benzoate + glycine ⇌ N-benzoylglycine + H2O | intracellular | 3.5.1.32 | Taci_1675 or MetaCyc_GH4K_1479_MONOMER or MetaCyc_GH4K_1739_MONOMER | -
L-Phenylalanine:2-oxoglutarate aminotransferase | 2-oxoglutarate + L-phenylalanine ⇌ keto-phenylpyruvate + L-glutamate | intracellular | 2.6.1.1, 2.6.1.24, 2.6.1.42, 2.6.1.5, 2.6.1.57, 2.6.1.58, 2.6.1.60, 2.6.1.7, 2.6.1.9 | Taci_0230 or Taci_0938 or Taci_0746 | -
L-phenylalanine:NAD+ oxidoreductase (deaminating) | H2O + NAD(+) + L-phenylalanine ⇌ H(+) + NADH(2-) + NH4(+) + keto-phenylpyruvate | intracellular | 1.4.1.20, 1.4.1.9 | Taci_0230 or Taci_0746 or Taci_0938 | -
acetaldehyde:NAD+ oxidoreductase (CoA-acetylating) | H(+) + NADH(2-) + acetyl-CoA(4-) ⇌ CoA + acetaldehyde + NAD(+) | intracellular | 1.2.1.10 | MetaCyc_GH4K_74_MONOMER | -
L-Phenylalanine:oxygen oxidoreductase (deaminating) | H2O + dioxygen + L-phenylalanine ⇌ NH4(+) + keto-phenylpyruvate + hydrogen peroxide | intracellular | 1.4.3.2 | Taci_0230 or Taci_0746 or Taci_0938 | -
L-phenylalanine ammonia-lyase (trans-cinnamate-forming) | NH4(+) + (2E)-3-phenylprop-2-enoate ⇌ L-phenylalanine | intracellular | 4.3.1.24, 4.3.1.25, 4.3.1.5 | MetaCyc_GH4K_191_MONOMER | -
L-phenylalanine:pyruvate aminotransferase | pyruvate + L-phenylalanine ⇌ keto-phenylpyruvate + L-alanine zwitterion | intracellular | 2.6.1.58 | Taci_0230 or Taci_0746 or Taci_0938 | -

Genes: Taci_0230, Taci_0938, Taci_0746, Taci_1675, MetaCyc_GH4K_1479_MONOMER, MetaCyc_GH4K_1739_MONOMER, MetaCyc_GH4K_191_MONOMER, MetaCyc_GH4K_74_MONOMER

Subsystem: Phenylalanine metabolism